Path2Models BMID000000140693: Galactose metabolism
Organism: Roseiflexus sp. (strain RS-1)
24 reactions and 25 genes.
The model assigns no subsystems; reactions are grouped by the KEGG pathway of their KEGG reaction, so a group may be only a fragment of its pathway. Arrows are two-way because the pipeline did not curate directions.

1. ATP:alpha-D-glucose 6-phosphotransferase (MNXR14890_i), EC 2.7.1.1, 2.7.1.2
   H(+) + alpha-D-glucose 6-phosphate(2-) + ADP ⇌ ATP + alpha-D-glucose  (intracellular)
   Genes: RoseRS_0099 or RoseRS_2512 or RoseRS_3170
   KEGG R01786

2. Lactose galactohydrolase (MNXR35625_i), EC 3.2.1.108, 3.2.1.23
   H2O + lactose ⇌ D-galactopyranose + alpha-D-glucose  (intracellular)
   Genes: RoseRS_2714
   KEGG R01678, R06098

3. alpha-D-Glucose 6-phosphate phosphohydrolase (MNXR14892_i), EC 3.1.3.9
   H2O + alpha-D-glucose 6-phosphate(2-) ⇌ phosphate + alpha-D-glucose  (intracellular)
   Genes: RoseRS_0099 or RoseRS_2512 or RoseRS_3170
   KEGG R01788

4. R03634 (MNXR35877_i), EC 3.2.1.22
   raffinose + D-galactopyranose ⇌ stachyose + H2O  (intracellular)
   Genes: RoseRS_1356 or RoseRS_2891
   KEGG R03634, R06152

5. R05549 (MNXR59878_i), EC 3.2.1.22
   melibiose + D-galactopyranose ⇌ manninotriose + H2O  (intracellular)
   Genes: RoseRS_1356 or RoseRS_2891
   KEGG R05549, R06096

6. Raffinose galactohydrolase (MNXR32322_i), EC 3.2.1.22
   H2O + raffinose ⇌ sucrose + D-galactopyranose  (intracellular)
   Genes: RoseRS_1356 or RoseRS_2891
   KEGG R01103, R06070

7. Galactosylglycerol galactohydrolase (MNXR31560_i), EC 3.2.1.22
   H2O + 3-beta-D-galactosyl-sn-glycerol ⇌ alditol + D-galactopyranose  (intracellular)
   Genes: RoseRS_1356 or RoseRS_2891
   KEGG R01104

8. Epimelibiose galactohydrolase (MNXR31168_i), EC 3.2.1.22
   H2O + Epimelibiose ⇌ D-mannopyranose + D-galactopyranose  (intracellular)
   Genes: RoseRS_1356 or RoseRS_2891
   KEGG R01329, R06142

9. Melibiitol galactohydrolase (MNXR55703_i), EC 3.2.1.22
   H2O + 1-O-β-D-glucopyranosyl-D-mannitol ⇌ D-glucitol + D-galactopyranose  (intracellular)
   Genes: RoseRS_1356 or RoseRS_2891
   KEGG R02926

10. 3-O-alpha-D-Galactosyl-1D-myo-inositol galactohydrolase (MNXR31508_i), EC 3.2.1.22
   H2O + alpha-D-galactosyl-(1->3)-1D-myo-inositol ⇌ myo-inositol + D-galactopyranose  (intracellular)
   Genes: RoseRS_1356 or RoseRS_2891
   KEGG R01194, R06093

11. ATP:D-galactose 1-phosphotransferase (MNXR32659_i), EC 2.7.1.6
   H(+) + alpha-D-galactose 1-phosphate(2-) + ADP ⇌ ATP + D-galactopyranose  (intracellular)
   Genes: RoseRS_3819
   KEGG R01092

12. Galactan galactohydrolase (MNXR59222_i), EC 3.2.1.23
   H2O + galactan ⇌ galactan + D-galactopyranose  (intracellular)
   Genes: RoseRS_2714
   KEGG R01105, R06202

13. melibiose galactohydrolase (MNXR31035_i), EC 3.2.1.20, 3.2.1.22
   melibiose + H2O ⇌ D-glucopyranose + D-galactopyranose  (intracellular)
   Genes: RoseRS_1356 or RoseRS_2891
   KEGG R01101, R06091

14. sucrose glucohydrolase (MNXR55928_i), EC 3.2.1.10, 3.2.1.20, 3.2.1.26, 3.2.1.48
   sucrose + H2O ⇌ beta-D-fructofuranose + D-glucopyranose  (intracellular)
   Genes: RoseRS_1931 or RoseRS_3310
   KEGG R00801, R06087

15. ATP:D-tagatose-6-phosphate 1-phosphotransferase (MNXR4173_i), EC 2.7.1.11, 2.7.1.144, 2.7.1.145, 2.7.1.56
   H(+) + D-tagatose 1,6-bisphosphate + ADP ⇌ ATP + D-tagatofuranose 6-phosphate(2-)  (intracellular)
   Genes: RoseRS_1829 or RoseRS_1831 or RoseRS_2734
   KEGG R03236

16. CTP:D-Tagatose 6-phosphate 1-phosphotransferase (MNXR59463_i), EC 2.7.1.11
   2 H(+) + D-tagatose 1,6-bisphosphate + CDP ⇌ CTP(3-) + D-tagatofuranose 6-phosphate(2-)  (intracellular)
   Genes: RoseRS_1829 or RoseRS_1831 or RoseRS_2734
   KEGG R03237

17. UTP:D-Tagatose 6-phosphate 1-phosphotransferase (MNXR59464_i), EC 2.7.1.11
   2 H(+) + D-tagatose 1,6-bisphosphate + UDP ⇌ UTP (3-) + D-tagatofuranose 6-phosphate(2-)  (intracellular)
   Genes: RoseRS_1829 or RoseRS_1831 or RoseRS_2734
   KEGG R03238

18. ITP:D-Tagatose 6-phosphate 1-phosphotransferase (MNXR59465_i), EC 2.7.1.11
   2 H(+) + D-tagatose 1,6-bisphosphate + IDP ⇌ ITP(3-) + D-tagatofuranose 6-phosphate(2-)  (intracellular)
   Genes: RoseRS_1829 or RoseRS_1831 or RoseRS_2734
   KEGG R03239

19. UTP:alpha-D-galactose-1-phosphate uridylyltransferase (MNXR55540_i), EC 2.7.7.10
   H(+) + diphosphate(3-) + UDP-alpha-D-galactose ⇌ H(+) + UTP (3-) + alpha-D-galactose 1-phosphate(2-)  (intracellular)
   Genes: RoseRS_2890 or RoseRS_3828
   KEGG R00502

20. UDP-glucose:alpha-D-galactose-1-phosphate uridylyltransferase (MNXR56013_i), EC 2.7.7.12
   alpha-D-galactose 1-phosphate(2-) + UDP-D-glucose(2-) ⇌ alpha-D-glucose 1-phosphate(2-) + UDP-alpha-D-galactose  (intracellular)
   Genes: RoseRS_2890 or RoseRS_3828 or MetaCyc_GH5Z_2926_MONOMER or MetaCyc_GH5Z_3877_MONOMER
   KEGG R00955

21. alpha-D-Glucose 1-phosphate 1,6-phosphomutase (MNXR34277_i), EC 5.4.2.10, 5.4.2.2, 5.4.2.5, 5.4.2.6, 5.4.2.8
   alpha-D-glucose 6-phosphate(2-) ⇌ alpha-D-glucose 1-phosphate(2-)  (intracellular)
   Genes: MetaCyc_GH5Z_224_MONOMER or MetaCyc_GH5Z_2687_MONOMER
   KEGG R00959

22. UDP-glucose 4-epimerase (MNXR55998_i), EC 5.1.3.2
   UDP-D-glucose(2-) ⇌ UDP-alpha-D-galactose  (intracellular)
   Genes: RoseRS_0081 or RoseRS_1509 or RoseRS_2395 or RoseRS_4100 or MetaCyc_GH5Z_1531_MONOMER
   KEGG R00291

23. UDP-D-galactopyranose furanomutase (MNXR55999_i), EC 5.4.99.9
   UDP-alpha-D-galactose ⇌ UDP-alpha-D-galactofuranose  (intracellular)
   KEGG R00505

24. D-tagatose 1,6-bisphosphate D-glyceraldehyde-3-phosphate-lyase (glycerone-phosphate-forming) (MNXR5031_i), EC 4.1.2.40
   D-tagatose 1,6-bisphosphate ⇌ D-glyceraldehyde 3-phosphate + glycerone phosphate  (intracellular)
   Genes: RoseRS_1830 or MetaCyc_GH5Z_1856_MONOMER
   KEGG R01069